Galactose metabolism in Homo sapiens
Subsystem of HepG2model (SysBioChalmers/EnzymeConstrained_humanModels), a genome-scale metabolic model of Homo sapiens. It holds 15 reactions and 20 genes.

reaction | equation | compartment | EC | gene rule | PMID
HMR_4130 | ATP + galactose -> ADP + alpha-D-galactose-1-phosphate | cytosol | 2.7.1.6 | GALK1 or GALK2 | -
HMR_4131 | glucose-1-phosphate + UDP-galactose <-> alpha-D-galactose-1-phosphate + UDP-glucose | cytosol | 2.7.7.12 | GALT | -
HMR_8767 | alpha-D-galactose-1-phosphate + UTP -> PPi + UDP-galactose | cytosol | 2.7.7.12 | GALT | -
HMR_4128 | UDP-galactose <-> UDP-glucose | cytosol | 5.1.3.2 | GALE | -
HMR_4132 | galactose-1-phosphate + UDP-glucose -> glucose-1-phosphate + UDP-galactose | cytosol | 2.7.7.12 | GALT | -
HMR_3944 | glucose-1-phosphate + UTP -> PPi + UDP-glucose | cytosol | 2.7.7.9 | UGP2 | -
HMR_4303 | H2O + sucrose -> fructose + glucose | extracellular | 3.2.1.10, 3.2.1.20, 3.2.1.48 | GAA or GANC | -
HMR_4414 | ATP + galactose -> ADP + galactose-1-phosphate | cytosol | 2.7.1.6 | GALK1 or GALK2 or FAM227B | -
HMR_4415 | H2O + lactose -> galactose + glucose | extracellular | 3.2.1.23, 3.2.1.108 | GLB1L or GLB1 | -
HMR_4416 | galactosylglycerol + H2O -> galactose + glycerol | extracellular | 3.2.1.22, 3.2.1.23 | GLA or GLB1 or RPL36A | -
HMR_7674 | glucose + UDP-galactose -> lactose + UDP | Golgi apparatus | 2.4.1.22 | B4GALT1 or B4GALT2 | -
HMR_8761: Ketohexokinase | ATP + D-tagatose -> ADP + D-tagatose-6-phosphate | cytosol | 2.7.1.3 | KHK | -
HMR_4774 | CDP + tagatose-1,6-bisphosphate <-> CTP + D-tagatose-6-phosphate | cytosol | 2.7.1.11 | PFKP or PFKL or PFKM | -
HMR_4775 | D-tagatose-6-phosphate + ITP <-> IDP + tagatose-1,6-bisphosphate | cytosol | 2.7.1.11 | PFKP or PFKL or PFKM | -
HMR_8762: Fructose-Bisphosphate Aldolase | D-tagatose-6-phosphate <-> DHAP + glyceraldehyde | cytosol | 4.1.2.13 | ALDOC or ALDOA | -

Genes: UGP2, GALE, GALK1, GALK2, GALT, GAA, GANC, FAM227B, GLB1L, GLB1, GLA, RPL36A, PFKP, PFKL, PFKM, B4GALT1, B4GALT2, KHK, ALDOC, ALDOA